One subsystem of AGORA2 Escherichia coli 2 4168, a genome-scale metabolic model of Escherichia coli 2 4168, version 2.01: 44 reactions and 62 genes.

- 1-Pyrroline-4-hydroxy-2-carboxylate + Water + proton ⇌ 2,5-Dioxopentanoate + Ammonium in the cytosol. 1-Pyrroline-4-hydroxy-2-carboxylate aminohydrolase (decyclizing) (EC 3.5.4.22), encoded by EC24168_RS20785. MetaNetX MNXR93752.
- 5-Deoxyadenosine + Water → 5-deoxyribose + Adenine in the cytosol. 5-deoxyadenosine nuclosidase, no gene assigned.
- trans-Aconitate + S-Adenosyl-L-methionine → E-3-carboxy-2-pentenedioate 6-methyl ester + S-Adenosyl-L-homocysteine in the cytosol. Trans-aconitate methyltransferase (EC 2.1.1.144), encoded by WP_001286597.1 or EC24168_RS19605. MetaNetX MNXR441.
- S-Adenosyl-L-methionine + [Myeline basic protein] L-arginine ⇌ S-Adenosyl-L-homocysteine + proton + [Myeline basic protein] N(omega)-methyl-L-arginine in the cytosol. S-Adenosyl-L-methionine:[myelin-basic-protein]-arginine N-omega methyltransferase, encoded by WP_000096011.1.
- N(2)-acetyl-L-ornithine + 2-Oxoglutarate ⇌ 2-acetamido-5-oxopentanoate + L-glutamate in the cytosol. acetylornithine transaminase (EC 2.6.1.11), encoded by 869690.4.440_7.peg. MetaNetX MNXR30610.
- ATP + L-glutamate → ADP + L-Glutamate 5-phosphate in the cytosol. glutamate 5-kinase (EC 2.7.2.11), encoded by 869690.4.3629.peg. MetaNetX MNXR32778.
- L-Glutamate 5-phosphate + proton + Nicotinamide adenine dinucleotide phosphate - reduced ⇌ L-Glutamate 5-semialdehyde + Nicotinamide adenine dinucleotide phosphate + hydrogenphosphate in the cytosol. Glutamate-5-semialdehyde dehydrogenase, reversible (EC 1.2.1.41), encoded by EC24168_RS04705. MetaNetX MNXR2454.
- N(2)-acetyl-L-ornithine + L-glutamate ⇌ N-acetyl-L-glutamate(2-) + Ornithine in the cytosol. ornithine transacetylase (EC 2.3.1.35), encoded by 869690.4.439.peg. MetaNetX MNXR32051.
- N-acetyl-L-glutamate(2-) + ATP → N-acetyl-L-gamma-glutamyl phosphate(3-) + ADP in the cytosol. acetylglutamate kinase (EC 2.7.2.8), encoded by (EC24168_RS19830 or WP_001295507.1) or (WP_001295507.1 or EC24168_RS19830). MetaNetX MNXR382.
- 4-Aminobutanoate + L-arginine ⇌ 4-Guanidinobutanoate + Ornithine in the cytosol. L-Arginine:glycine amidinotransferase, encoded by EC24168_RS15150 or EC24168_RS03300 or EC24168_RS05835 or EC24168_RS19890.
- 4-Guanidinobutanoate + Water ⇌ 4-Aminobutanoate + Urea in the cytosol. 4-Guanidinobutanoate amidinohydrolase, encoded by EC24168_RS21155 or WP_001373485.1.
- S-Adenosyl-L-methionine + proton → S-Adenosylmethioninamine + Carbon dioxide in the cytosol. Adenosylmethionine Decarboxylase (EC 4.1.1.50), encoded by EC24168_RS05330. Rhea 15984; KEGG R00178; MetaNetX MNXR95455.
- Allophanate + Water + 3 proton → 2 Carbon dioxide + 2 Ammonium in the cytosol. allophanate hydrolase (EC 3.5.1.54), encoded by WP_000912724.1 or (EC24168_RS03875 and EC24168_RS03870). MetaNetX MNXR81667.
- 4-Guanidinobutanamide + Water → 4-Guanidinobutanoate + Ammonium in the cytosol. amidase (EC 3.5.1.4), encoded by EC24168_RS04825. MetaNetX MNXR81677.
- Water + 2-Phenylacetamide → Ammonium + phenylacetate in the cytosol. amidase (EC 3.5.1.4), encoded by EC24168_RS04825. MetaNetX MNXR81678.
- Acetamide + Water → Acetate + Ammonium in the cytosol. amidase (EC 3.5.1.4), encoded by EC24168_RS04825. MetaNetX MNXR81680.
- Acrylamide + Water → acrylate + Ammonium in the cytosol. amidase (EC 3.5.1.4), encoded by EC24168_RS04825. MetaNetX MNXR81681.
- L-arginine + proton → agmatinium(2+) + Carbon dioxide in the cytosol. arginine decarboxylase (EC 4.1.1.19), encoded by EC24168_RS07130 or EC24168_RS12825 or (WP_001300904.1 or WP_000978651.1). MetaNetX MNXR778.
- agmatinium(2+) + Water → Putrescine + Urea in the cytosol. agmatinase (EC 3.5.3.11), encoded by WP_000105566.1 or EC24168_RS12830. MetaNetX MNXR558.
- Putrescine + Spermidine ⇌ trimethylenediaminium + Homospermidine in the cytosol. Spermidine:putrescine 4-aminobutyltransferase, encoded by EC24168_RS19930 or WP_001295694.1.
- 2 Putrescine ⇌ Homospermidine + Ammonium in the cytosol. Putrescine:putrescine 4-aminobutyltransferase (ammonia-forming), encoded by EC24168_RS19930 or WP_001295694.1.
- 2-Oxoglutarate + Putrescine → 4-Aminobutanal + L-glutamate in the cytosol. Putrescine Transaminase (EC 2.6.1.29), encoded by WP_001301395.1 or EC24168_RS12105. MetaNetX MNXR32288.
- L-arginine ⇌ D-arginine in the cytosol. Arginine racemase, encoded by EC24168_RS08315 or EC24168_RS15640.
- L-arginine + Succinyl-CoA → Coenzyme A + proton + N2-Succinyl-L-arginine in the cytosol. Arginine succinyltransferase (EC 2.3.1.109), encoded by WP_000989419.1 or EC24168_RS18560. MetaNetX MNXR879.
- 2 Water + 2 proton + N2-Succinyl-L-arginine → Carbon dioxide + 2 Ammonium + N2-Succinyl-L-ornithine in the cytosol. Succinylarginine dihydrolase (EC 2.6.1.69), encoded by EC24168_RS18570 or WP_000994973.1. MetaNetX MNXR84149.
- 2-Oxoglutarate + N2-Succinyl-L-ornithine → L-glutamate + N2-Succinyl-L-glutamate 5-semialdehyde in the cytosol. Succinylornithine transaminase (EC 2.6.1.81), encoded by EC24168_RS18555. MetaNetX MNXR32423.
- Water + Nicotinamide adenine dinucleotide + N2-Succinyl-L-glutamate 5-semialdehyde → 2 proton + Nicotinamide adenine dinucleotide - reduced + N2-Succinyl-L-glutamate in the cytosol. Succinylglutamic semialdehyde dehydrogenase (EC 1.2.1.71), encoded by EC24168_RS18565. MetaNetX MNXR4831.
- Water + N2-Succinyl-L-glutamate → L-glutamate + Succinate in the cytosol. Succinylglutamate desuccinylase (EC 3.5.1.96), encoded by (WP_000368506.1 or EC24168_RS18575) or (WP_000368506.1 or EC24168_RS18575). MetaNetX MNXR32394.
- ATP + Carbon dioxide + Ammonium → ADP + Carbamoyl phosphate + 2 proton in the cytosol. Carbamate kinase, encoded by WP_000855388.1 or EC24168_RS20285.
- N(2)-acetyl-L-ornithine + Carbamoyl phosphate → N-Acetyl-L-citrulline + hydrogenphosphate in the cytosol. N-acetylornithine carbamoyltransferase (EC 2.1.3.9), encoded by EC24168_RS12840 or EC24168_RS15145 or WP_000098614.1 or WP_000087280.1. MetaNetX MNXR8742.
- creatinine + Water + proton ⇌ N-Methylhydantoin + Ammonium in the cytosol. Creatinine iminohydrolase, encoded by EC24168_RS00705 or WP_001176295.1.
- 2-Oxoglutarate + erythro-4-hydroxy-L-glutamate(1-) → 4-hydroxy-2-oxoglutarate(2-) + L-glutamate in the cytosol. L-Erythro-4-Hydroxyglutamate:2-Oxoglutarate Aminotransferase (EC 2.6.1.1), encoded by EC24168_RS02565 or WP_000462687.1. MetaNetX MNXR33771.
- 4-hydroxy-2-oxoglutarate(2-) ⇌ glyoxylate + Pyruvate in the cytosol. 2-dehydro-3-deoxy-phosphogluconate aldolase (EC 4.1.2.14), encoded by (EC24168_RS18050 and EC24168_RS18050) or EC24168_RS18050. MetaNetX MNXR1487.
- gamma-glutamyl-gamma-butyraldehyde + Water + Nicotinamide adenine dinucleotide phosphate ⇌ gamma-glutamyl-gamma aminobutyric acid + 2 proton + Nicotinamide adenine dinucleotide phosphate - reduced in the cytosol. gamma-glutamyl-gamma aminobutyric acid dehydrogenase (EC 1.2.1.-), encoded by EC24168_RS00595 or (WP_000799956.1 or EC24168_RS10380). MetaNetX MNXR2598.
- gamma-glutamyl-gamma-butyraldehyde + Water + Nicotinamide adenine dinucleotide ⇌ gamma-glutamyl-gamma aminobutyric acid + 2 proton + Nicotinamide adenine dinucleotide - reduced in the cytosol. Gamma-glutamyl-gamma aminobutyric acid dehydrogenase, NAD (EC 1.2.1.-), encoded by EC24168_RS00595 or (WP_000799956.1 or EC24168_RS10380). MetaNetX MNXR85589.
- 5-Methylthioadenosine + Water → 5-Methylthio-D-ribose + Adenine in the cytosol. methylthioadenosine nucleosidase (EC 3.2.2.16), encoded by EC24168_RS05150 and EC24168_RS05150. MetaNetX MNXR3638.
- Nicotinamide adenine dinucleotide phosphate + L-proline ⇌ 1-Pyrroline-5-carboxylate + 2 proton + Nicotinamide adenine dinucleotide phosphate - reduced in the cytosol. L-ProlineNADP+ 5-oxidoreductase (EC 1.5.1.2), encoded by EC24168_RS20920 or WP_001295331.1. MetaNetX MNXR7299.
- Nicotinamide adenine dinucleotide + L-proline → 1-Pyrroline-5-carboxylate + 2 proton + Nicotinamide adenine dinucleotide - reduced in the cytosol. L-ProlineNAD+ 5-Oxidoreductase (EC 1.5.1.2, 1.5.99.8), encoded by WP_001295331.1 or EC24168_RS20920. Rhea 14108; KEGG R01248; MetaNetX MNXR102303.
- Flavin adenine dinucleotide oxidized + L-proline → 1-Pyrroline-5-carboxylate + Flavin adenine dinucleotide reduced + proton in the cytosol. Proline Dehydrogenase (EC 1.5.-.-, 1.5.99.8), encoded by EC24168_RS02145. KEGG R10507; MetaNetX MNXR103187.
- trans-4-hydroxy-L-proline + Flavin adenine dinucleotide oxidized ⇌ L-1-Pyrroline-3-hydroxy-5-carboxylate + Flavin adenine dinucleotide reduced + proton in the cytosol. Proline dehydrogenase (trans-4-Hydroxy-L-proline) (EC 1.5.99.8), encoded by EC24168_RS02145. MetaNetX MNXR85051.
- Glutathionylspermidine + Water → Reduced glutathione + Spermidine in the cytosol. Glutathionylspermidine amidase (EC 3.5.1.78), encoded by EC24168_RS12515. MetaNetX MNXR2822.
- ATP + Reduced glutathione + Spermidine → ADP + Glutathionylspermidine + proton + hydrogenphosphate in the cytosol. Glutathionylspermidine synthetase (EC 6.3.1.8), encoded by EC24168_RS12515. MetaNetX MNXR2823.
- Acetyl-CoA + Spermidine → N(1)-acetylspermidinium(2+) + Coenzyme A + proton in the cytosol. Spermidine acetyltransferase (EC 2.3.1.57), encoded by WP_001138581.1 or EC24168_RS19350. MetaNetX MNXR104491.
- Acetyl-CoA + Spermidine → Coenzyme A + proton + N(8)-acetylspermidinium(2+) in the cytosol. Spermidine acetyltransferase (N8) (EC 2.3.1.57, 2.6.1.29), encoded by WP_001138581.1 or EC24168_RS19350. MetaNetX MNXR104492.

Genes: EC24168_RS20785, EC24168_RS21155, WP_001373485.1, EC24168_RS19830, WP_001295507.1, EC24168_RS12840, EC24168_RS15145, WP_000098614.1, WP_000087280.1, WP_001286597.1, EC24168_RS19605, 869690.4.440_7.peg, EC24168_RS05330, WP_000105566.1, EC24168_RS12830, WP_000912724.1, EC24168_RS03875, EC24168_RS03870, EC24168_RS04825, EC24168_RS15150, EC24168_RS03300, EC24168_RS05835, EC24168_RS19890, EC24168_RS07130, EC24168_RS12825, WP_001300904.1, WP_000978651.1, EC24168_RS08315, EC24168_RS15640, WP_000989419.1, EC24168_RS18560, WP_000855388.1, EC24168_RS20285, EC24168_RS00705, WP_001176295.1, EC24168_RS18050, EC24168_RS02565, WP_000462687.1, EC24168_RS04705, EC24168_RS00595, WP_000799956.1, EC24168_RS10380, 869690.4.3629.peg, EC24168_RS12515, WP_000096011.1, EC24168_RS05150, 869690.4.439.peg, EC24168_RS20920, WP_001295331.1, EC24168_RS02145, EC24168_RS19930, WP_001295694.1, WP_001301395.1, EC24168_RS12105, EC24168_RS18570, WP_000994973.1, WP_000368506.1, EC24168_RS18575, EC24168_RS18565, EC24168_RS18555, WP_001138581.1, EC24168_RS19350

Subsystem: Arginine and proline metabolism